AGORA2 Pseudomonas aeruginosa PA45: Transport, periplasmatic (part 1 of 2)
Organism: Pseudomonas aeruginosa PA45
366 reactions.
Reactions are grouped by the subsystem they have in other AGORA2 strains.

- 1,5-Diaminopentane [extracellular] ⇌ 1,5-Diaminopentane [periplasm]. 1,5-Diaminopentane diffusion extracellular to periplasm, no gene assigned.
- 1,5-Diaminopentane [cytoplasm] + proton [periplasm] + L-lysine [periplasm] ⇌ 1,5-Diaminopentane [periplasm] + proton [cytoplasm] + L-lysine [cytoplasm]. Lysine/Cadaverine antiporter, periplasmatic, no gene assigned.
- proton [periplasm] + L-lysine [periplasm] ⇌ proton [cytoplasm] + L-lysine [cytoplasm]. L-lysine reversible transport via proton symport, periplasmatic, no gene assigned.
- proton [periplasm] + L-lysine [cytoplasm] → proton [cytoplasm] + L-lysine [periplasm]. L-lysine transport out via proton antiport (cytoplasm to extracellular), periplasmatic, no gene assigned.
- L-lysine [extracellular] ⇌ L-lysine [periplasm]. L-lysine diffusion extracellular to periplasm, no gene assigned.
- 1,5-Diaminopentane [cytoplasm] → 1,5-Diaminopentane [periplasm]. 1,5-Diaminopentane (cadaverine) export, periplasmatic, no gene assigned.
- 2-Hydroxyphenylacetate [extracellular] ⇌ 2-Hydroxyphenylacetate [periplasm]. 2-Hydroxyphenylacetate diffusion extracellular to periplasm, no gene assigned.
- 2-Hydroxyphenylacetate [periplasm] + proton [periplasm] ⇌ 2-Hydroxyphenylacetate [cytoplasm] + proton [cytoplasm]. 2-Hydroxyphenylacetate transport in via proton symport reversible, periplasmatic, no gene assigned.
- (3,4-dihydroxyphenyl)acetate [extracellular] ⇌ (3,4-dihydroxyphenyl)acetate [periplasm]. (3,4-dihydroxyphenyl)acetate diffusion extracellular to periplasm, no gene assigned.
- (3,4-dihydroxyphenyl)acetate [periplasm] + proton [periplasm] ⇌ (3,4-dihydroxyphenyl)acetate [cytoplasm] + proton [cytoplasm]. (3,4-dihydroxyphenyl)acetate transport in via proton symport reversible, periplasmatic, no gene assigned.
- L-dopa [extracellular] ⇌ L-dopa [periplasm]. L-dopa diffusion extracellular to periplasm, no gene assigned.
- L-dopa [periplasm] + Dopamine [cytoplasm] ⇌ L-dopa [cytoplasm] + Dopamine [periplasm]. L-Dopa/Dopamine antiport, periplasmatic, no gene assigned.
- Dopamine [extracellular] ⇌ Dopamine [periplasm]. Dopamine diffusion extracellular to periplasm, no gene assigned.
- 3-Hydroxyphenylacetate [extracellular] ⇌ 3-Hydroxyphenylacetate [periplasm]. 3-Hydroxyphenylacetate diffusion extracellular to periplasm, no gene assigned.
- 3-Hydroxyphenylacetate [periplasm] + proton [periplasm] ⇌ 3-Hydroxyphenylacetate [cytoplasm] + proton [cytoplasm]. 3-Hydroxyphenylacetate transport in via proton symport reversible, periplasmatic, no gene assigned.
- 4-Aminobutanoate [extracellular] ⇌ 4-Aminobutanoate [periplasm]. 4-Aminobutanoate diffusion extracellular to periplasm, no gene assigned.
- 4-Aminobutanoate [periplasm] + proton [periplasm] ⇌ 4-Aminobutanoate [cytoplasm] + proton [cytoplasm]. Transport of 4-Aminobutyrate  via Proton Symport, Reversible, periplasmatic, no gene assigned.
- 4-hydroxyphenylacetate [extracellular] ⇌ 4-hydroxyphenylacetate [periplasm]. 4-hydroxyphenylacetate diffusion extracellular to periplasm, no gene assigned.
- 4-hydroxyphenylacetate [periplasm] + proton [periplasm] ⇌ 4-hydroxyphenylacetate [cytoplasm] + proton [cytoplasm]. hydroxyphenylacetate transport in via proton symporter, periplasmatic, no gene assigned.
- 5-Aminosalicylic Acid (Mesalamine) [extracellular] ⇌ 5-Aminosalicylic Acid (Mesalamine) [periplasm]. 5-aminosalicylic acid (Mesalamine) diffusion extracellular to periplasm, no gene assigned.
- 5-Aminosalicylic Acid (Mesalamine) [periplasm] ⇌ 5-Aminosalicylic Acid (Mesalamine) [cytoplasm]. 5-aminosalicylic acid permease, periplasmatic, no gene assigned.
- 5-Fluorouracil [extracellular] ⇌ 5-Fluorouracil [periplasm]. 5-Fluorouracil diffusion extracellular to periplasm, no gene assigned.
- 5-Fluorouracil [periplasm] ⇌ 5-Fluorouracil [cytoplasm]. 5-Fluorouracil transport via Faciliated Diffusion, periplasmatic, no gene assigned.
- N-Acetyl-5-Aminosalicylic Acid [cytoplasm] ⇌ N-Acetyl-5-Aminosalicylic Acid [periplasm]. N-Acetyl-5-Aminosalicylic Acid permease, periplasmatic, no gene assigned.
- N-Acetyl-5-Aminosalicylic Acid [extracellular] ⇌ N-Acetyl-5-Aminosalicylic Acid [periplasm]. N-Acetyl-5-Aminosalicylic Acid diffusion extracellular to periplasm, no gene assigned.
- Acetoacetate [extracellular] ⇌ Acetoacetate [periplasm]. acetoacetate diffusion extracellular to periplasm, no gene assigned.
- Acetoacetate [periplasm] + proton [periplasm] ⇌ Acetoacetate [cytoplasm] + proton [cytoplasm]. Acetoacetate Transport via Proton Symport, periplasmatic, no gene assigned.
- Acetaldehyde [extracellular] ⇌ Acetaldehyde [periplasm]. acetaldehyde diffusion extracellular to periplasm, no gene assigned.
- Acetaldehyde [periplasm] ⇌ Acetaldehyde [cytoplasm]. Acetaldehyde Reversible Transport, periplasmatic, no gene assigned.
- N-acetyl-D-glucosamine [extracellular] ⇌ N-acetyl-D-glucosamine [periplasm]. N-acetyl-D-glucosamine diffusion extracellular to periplasm, no gene assigned.
- N-acetyl-D-glucosamine [periplasm] + Phosphoenolpyruvate [cytoplasm] → N-acetyl-D-glucosamine 6-phosphate(2-) [cytoplasm] + Pyruvate [cytoplasm]. N-Acetyl-D-glucosamine transport via PEP:Pyr PTS, periplasmatic, no gene assigned.
- proton [periplasm] + Pyruvate [periplasm] ⇌ proton [cytoplasm] + Pyruvate [cytoplasm]. Transport of Pyruvate Reversible via Proton Symport, periplasmatic, no gene assigned.
- N-Acetylisoniazid [cytoplasm] ⇌ N-Acetylisoniazid [periplasm]. N-Acetylisoniazid permease, periplasmatic, no gene assigned.
- N-Acetylisoniazid [extracellular] ⇌ N-Acetylisoniazid [periplasm]. N-Acetylisoniazid diffusion extracellular to periplasm, no gene assigned.
- Acetate [extracellular] ⇌ Acetate [periplasm]. acetate diffusion extracellular to periplasm, no gene assigned.
- Acetate [periplasm] ⇌ Acetate [cytoplasm]. acetate transporter, periplasmatic, no gene assigned.
- Adenine [extracellular] ⇌ Adenine [periplasm]. Adenine diffusion extracellular to periplasm, no gene assigned.
- Adenosylcobalamin [extracellular] ⇌ Adenosylcobalamin [periplasm]. Adenosylcobalamin diffusion extracellular to periplasm, no gene assigned.
- Adenosylcobalamin [periplasm] + ATP [cytoplasm] + Water [cytoplasm] → Adenosylcobalamin [cytoplasm] + ADP [cytoplasm] + proton [cytoplasm] + hydrogenphosphate [cytoplasm]. Adenosylcobalamin transport via ABC system, periplasmatic, no gene assigned.
- Adenosylcobalamin [cytoplasm] → Adenosylcobalamin [periplasm]. Release of B12 by SIMPle Diffusion, periplasmatic, no gene assigned.
- 2-Oxoglutarate [extracellular] ⇌ 2-Oxoglutarate [periplasm]. 2-Oxoglutarate diffusion extracellular to periplasm, no gene assigned.
- 2-Oxoglutarate [periplasm] + proton [periplasm] ⇌ 2-Oxoglutarate [cytoplasm] + proton [cytoplasm]. 2-oxoglutarate reversible transport via symport, periplasmatic, no gene assigned.
- L-alanyl-L-aspartate [extracellular] ⇌ L-alanyl-L-aspartate [periplasm]. L-alanyl-L-aspartate diffusion extracellular to periplasm, no gene assigned.
- L-alanyl-L-aspartate [periplasm] + ATP [cytoplasm] + Water [cytoplasm] → ADP [cytoplasm] + L-alanyl-L-aspartate [cytoplasm] + proton [cytoplasm] + hydrogenphosphate [cytoplasm]. L-alanyl-L-aspartate transport via ABC system, periplasmatic, no gene assigned.
- L-alanyl-L-glutamine [extracellular] ⇌ L-alanyl-L-glutamine [periplasm]. L-alanyl-L-glutamine diffusion extracellular to periplasm, no gene assigned.
- L-alanyl-L-glutamine [periplasm] + ATP [cytoplasm] + Water [cytoplasm] → ADP [cytoplasm] + L-alanyl-L-glutamine [cytoplasm] + proton [cytoplasm] + hydrogenphosphate [cytoplasm]. L-alanyl-L-glutamine transport via ABC system, periplasmatic, no gene assigned.
- L-alanyl-L-glutamate [extracellular] ⇌ L-alanyl-L-glutamate [periplasm]. L-alanyl-L-glutamate diffusion extracellular to periplasm, no gene assigned.
- L-alanyl-L-glutamate [periplasm] + ATP [cytoplasm] + Water [cytoplasm] → ADP [cytoplasm] + L-alanyl-L-glutamate [cytoplasm] + proton [cytoplasm] + hydrogenphosphate [cytoplasm]. L-alanyl-L-glutamate transport via ABC system, periplasmatic, no gene assigned.
- L-alanylglycine [extracellular] ⇌ L-alanylglycine [periplasm]. L-alanylglycine diffusion extracellular to periplasm, no gene assigned.
- L-alanylglycine [periplasm] + ATP [cytoplasm] + Water [cytoplasm] → ADP [cytoplasm] + L-alanylglycine [cytoplasm] + proton [cytoplasm] + hydrogenphosphate [cytoplasm]. L-alanylglycine transport via ABC system, periplasmatic, no gene assigned.
- L-alanyl-L-histidine [extracellular] ⇌ L-alanyl-L-histidine [periplasm]. L-alanyl-L-histidine diffusion extracellular to periplasm, no gene assigned.
- L-alanyl-L-histidine [periplasm] + ATP [cytoplasm] + Water [cytoplasm] → ADP [cytoplasm] + L-alanyl-L-histidine [cytoplasm] + proton [cytoplasm] + hydrogenphosphate [cytoplasm]. L-alanyl-L-histidine transport via ABC system, periplasmatic, no gene assigned.
- L-alanyl-L-leucine [extracellular] ⇌ L-alanyl-L-leucine [periplasm]. L-alanyl-L-leucine diffusion extracellular to periplasm, no gene assigned.
- L-alanyl-L-leucine [periplasm] + ATP [cytoplasm] + Water [cytoplasm] → ADP [cytoplasm] + L-alanyl-L-leucine [cytoplasm] + proton [cytoplasm] + hydrogenphosphate [cytoplasm]. L-alanyl-L-leucine transport via ABC system, periplasmatic, no gene assigned.
- L-alanyl-L-threonine [extracellular] ⇌ L-alanyl-L-threonine [periplasm]. L-alanyl-L-threonine diffusion extracellular to periplasm, no gene assigned.
- L-alanyl-L-threonine [periplasm] + ATP [cytoplasm] + Water [cytoplasm] → ADP [cytoplasm] + L-alanyl-L-threonine [cytoplasm] + proton [cytoplasm] + hydrogenphosphate [cytoplasm]. L-alanyl-L-threonine transport via ABC system, periplasmatic, no gene assigned.
- L-alanine [extracellular] ⇌ L-alanine [periplasm]. L-alanine diffusion extracellular to periplasm, no gene assigned.
- L-alanine [periplasm] + proton [periplasm] ⇌ L-alanine [cytoplasm] + proton [cytoplasm]. L-Alanine Reversible Transport via Proton Symport, periplasmatic, no gene assigned.
- Arbutin [extracellular] ⇌ Arbutin [periplasm]. Arbutin diffusion extracellular to periplasm, no gene assigned.
- Arbutin [periplasm] + Phosphoenolpyruvate [cytoplasm] → Arbutin 6-phosphate [cytoplasm] + Pyruvate [cytoplasm]. arbutin transport via PEP:Pyr PTS, periplasmatic, no gene assigned.
- L-arginine [extracellular] ⇌ L-arginine [periplasm]. L-arginine diffusion extracellular to periplasm, no gene assigned.
- L-arginine [periplasm] + proton [periplasm] → L-arginine [cytoplasm] + proton [cytoplasm]. L arginine transport in via proton symport, periplasmatic, no gene assigned.
- L-arginine [periplasm] + Ornithine [cytoplasm] ⇌ L-arginine [cytoplasm] + Ornithine [periplasm]. Y+Lat2 Utilized Transport, periplasmatic, no gene assigned.
- proton [periplasm] + Ornithine [periplasm] ⇌ proton [cytoplasm] + Ornithine [cytoplasm]. orntithine reversible transport in via proton symport, periplasmatic, no gene assigned.
- Ornithine [extracellular] ⇌ Ornithine [periplasm]. Ornithine diffusion extracellular to periplasm, no gene assigned.
- L-asparagine [extracellular] ⇌ L-asparagine [periplasm]. L-asparagine diffusion extracellular to periplasm, no gene assigned.
- L-asparagine [periplasm] + proton [periplasm] ⇌ L-asparagine [cytoplasm] + proton [cytoplasm]. L-asparagine reversible transport via proton symport, periplasmatic, no gene assigned.
- arsenite [extracellular] ⇌ arsenite [periplasm]. arsenite diffusion extracellular to periplasm, no gene assigned.
- arsenite [periplasm] ⇌ arsenite [cytoplasm]. arsenite transport via diffusion, periplasmatic, no gene assigned.
- arsenate [extracellular] ⇌ arsenate [periplasm]. arsenate diffusion extracellular to periplasm, no gene assigned.
- arsenate [periplasm] ⇌ arsenate [cytoplasm]. Arsenate transport via permease, periplasmatic, no gene assigned.
- L-aspartate [extracellular] ⇌ L-aspartate [periplasm]. L-aspartate diffusion extracellular to periplasm, no gene assigned.
- L-aspartate [periplasm] + ATP [cytoplasm] + Water [cytoplasm] → ADP [cytoplasm] + L-aspartate [cytoplasm] + proton [cytoplasm] + hydrogenphosphate [cytoplasm]. L-aspartate transport via ABC system, periplasmatic (EC 3.6.3.21), no gene assigned.
- L-aspartate [periplasm] + proton [periplasm] ⇌ L-aspartate [cytoplasm] + proton [cytoplasm]. L-aspartate reversible transport via proton symport, periplasmatic, no gene assigned.
- L-aspartate [periplasm] + 2 proton [periplasm] → L-aspartate [cytoplasm] + 2 proton [cytoplasm]. Aspartate transport via proton symport (2 H) irreversible, periplasmatic, no gene assigned.
- (R)-3-hydroxybutyrate [extracellular] ⇌ (R)-3-hydroxybutyrate [periplasm]. (R)-3-hydroxybutyrate diffusion extracellular to periplasm, no gene assigned.
- (R)-3-hydroxybutyrate [periplasm] ⇌ (R)-3-hydroxybutyrate [cytoplasm]. Transport of (R)-3-hydroxybutanoate [extraorganism-cytosol](passive), periplasmatic, no gene assigned.
- N(alpha)-Benzyloxycarbonyl-L-leucine [periplasm] + proton [periplasm] ⇌ N(alpha)-Benzyloxycarbonyl-L-leucine [cytoplasm] + proton [cytoplasm]. N(alpha)-Benzyloxycarbonyl-L-leucine transport via proton symport, periplasmatic, no gene assigned.
- R R 2 3 Butanediol [extracellular] ⇌ R R 2 3 Butanediol [periplasm]. R 2 3 Butanediol diffusion extracellular to periplasm, no gene assigned.
- R R 2 3 Butanediol [cytoplasm] ⇌ R R 2 3 Butanediol [periplasm]. R R butanediol transport inout via diffusion reversible, periplasmatic, no gene assigned.
- butanesulfonate [extracellular] ⇌ butanesulfonate [periplasm]. butanesulfonate diffusion extracellular to periplasm, no gene assigned.
- ATP [cytoplasm] + butanesulfonate [periplasm] + Water [cytoplasm] → ADP [cytoplasm] + butanesulfonate [cytoplasm] + proton [cytoplasm] + hydrogenphosphate [cytoplasm]. butanesulfonate transport via ABC system, periplasmatic, no gene assigned.
- Butyrate [extracellular] ⇌ Butyrate [periplasm]. butyrate diffusion extracellular to periplasm, no gene assigned.
- Butyrate [periplasm] + proton [periplasm] → Butyrate [cytoplasm] + proton [cytoplasm]. Butyrate transport via proton symport, periplasmatic, no gene assigned.
- Benzamide [periplasm] + proton [periplasm] ⇌ Benzamide [cytoplasm] + proton [cytoplasm]. Benzamide transport via proton symport, periplasm, no gene assigned.
- benzoate [cytoplasm] → benzoate [periplasm]. beta-glucuronidase reaction product export Benzoate, periplasmatic, no gene assigned.
- benzoate [extracellular] ⇌ benzoate [periplasm]. benzoate diffusion extracellular to periplasm, no gene assigned.
- chenodeoxycholate [extracellular] ⇌ chenodeoxycholate [periplasm]. chenodeoxycholate diffusion extracellular to periplasm, no gene assigned.
- calcium(2+) [extracellular] ⇌ calcium(2+) [periplasm]. calcium(2+) diffusion extracellular to periplasm (EC 3.6.3.8), no gene assigned.
- calcium(2+) [periplasm] + proton [cytoplasm] → calcium(2+) [cytoplasm] + proton [periplasm]. Calcium transport via proton antiport, irreversible, periplasmatic, no gene assigned.
- Cob(I)alamin [extracellular] ⇌ Cob(I)alamin [periplasm]. Cob(I)alamin diffusion extracellular to periplasm, no gene assigned.
- ATP [cytoplasm] + Cob(I)alamin [periplasm] + Water [cytoplasm] → ADP [cytoplasm] + Cob(I)alamin [cytoplasm] + proton [cytoplasm] + hydrogenphosphate [cytoplasm]. Cob(1)alamin transport via ABC system, periplasmatic (EC 3.6.3.33), no gene assigned.
- Cob(I)alamin [cytoplasm] → Cob(I)alamin [periplasm]. Cobalamin secretion, periplasmatic, no gene assigned.
- Cob(II)alamin [extracellular] ⇌ Cob(II)alamin [periplasm]. Cob(II)alamin diffusion extracellular to periplasm, no gene assigned.
- ATP [cytoplasm] + Cob(II)alamin [periplasm] + Water [cytoplasm] → ADP [cytoplasm] + Cob(II)alamin [cytoplasm] + proton [cytoplasm] + hydrogenphosphate [cytoplasm]. Cob(II)alamin transport via ABC system, periplasmatic, no gene assigned.
- ATP [cytoplasm] + Cadmium [cytoplasm] + Water [cytoplasm] → ADP [cytoplasm] + Cadmium [periplasm] + proton [cytoplasm] + hydrogenphosphate [cytoplasm]. cadmium transport out via ABC system, periplasmatic, no gene assigned.
- Cadmium [cytoplasm] + proton [periplasm] + potassium [periplasm] ⇌ Cadmium [periplasm] + proton [cytoplasm] + potassium [cytoplasm]. cadmium transport out via antiport, reversible, periplasmatic, no gene assigned.
- Cadmium [extracellular] ⇌ Cadmium [periplasm]. Cadmium diffusion extracellular to periplasm, no gene assigned.
- potassium [periplasm] ⇌ potassium [cytoplasm]. potassium transport via uniport reversible (facilitated diffusion), periplasmatic, no gene assigned.
- proton [periplasm] + potassium [cytoplasm] → proton [cytoplasm] + potassium [periplasm]. potassium proton antiporter irreversible, periplasmatic, no gene assigned.
- potassium [extracellular] ⇌ potassium [periplasm]. potassium diffusion extracellular to periplasm, no gene assigned.
- proton [periplasm] + potassium [periplasm] + Zinc [cytoplasm] ⇌ proton [cytoplasm] + potassium [cytoplasm] + Zinc [periplasm]. ZN2t4, periplasmatic, no gene assigned.
- Zinc [extracellular] ⇌ Zinc [periplasm]. Zinc diffusion extracellular to periplasm, no gene assigned.
- ATP [cytoplasm] + Water [cytoplasm] + Zinc [periplasm] → ADP [cytoplasm] + proton [cytoplasm] + hydrogenphosphate [cytoplasm] + Zinc [cytoplasm]. zinc transport via ABC system, periplasmatic (EC 3.6.3.5), no gene assigned.
- L-cysteinylglycine [extracellular] ⇌ L-cysteinylglycine [periplasm]. L-cysteinylglycine diffusion extracellular to periplasm, no gene assigned.
- ATP [cytoplasm] + L-cysteinylglycine [periplasm] + Water [cytoplasm] → ADP [cytoplasm] + L-cysteinylglycine [cytoplasm] + proton [cytoplasm] + hydrogenphosphate [cytoplasm]. L-cysteinylglycine transport via ABC system, periplasmatic, no gene assigned.
- Cholate [extracellular] ⇌ Cholate [periplasm]. Cholate diffusion extracellular to periplasm, no gene assigned.
- Choline [extracellular] ⇌ Choline [periplasm]. Choline diffusion extracellular to periplasm, no gene assigned.
- Choline [periplasm] + proton [periplasm] ⇌ Choline [cytoplasm] + proton [cytoplasm]. choline transport via proton symport, reversible, periplasmatic, no gene assigned.
- Citrate [extracellular] ⇌ Citrate [periplasm]. Citrate diffusion extracellular to periplasm, no gene assigned.
- Citrate [periplasm] + proton [periplasm] → Citrate [cytoplasm] + proton [cytoplasm]. citrate transport in via proton symport, periplasmatic, no gene assigned.
- Chloride [extracellular] ⇌ Chloride [periplasm]. Chloride diffusion extracellular to periplasm, no gene assigned.
- Chloride [periplasm] ⇌ Chloride [cytoplasm]. Major Facilitator(MFS) TCDB:2.A.1.14.6, periplasmatic, no gene assigned.
- Carbon dioxide [extracellular] ⇌ Carbon dioxide [periplasm]. carbon dioxide diffusion extracellular to periplasm, no gene assigned.
- Carbon dioxide [periplasm] ⇌ Carbon dioxide [cytoplasm]. CO2 Transporter via Diffusion, periplasmatic, no gene assigned.
- Co2+ [extracellular] ⇌ Co2+ [periplasm]. Co2+ diffusion extracellular to periplasm, no gene assigned.
- Co2+ [cytoplasm] ⇌ Co2+ [periplasm]. cobalt transport in/out via permease (no H+), periplasmatic, no gene assigned.
- cytosine [extracellular] ⇌ cytosine [periplasm]. cytosine diffusion extracellular to periplasm, no gene assigned.
- cytosine [periplasm] + proton [periplasm] → cytosine [cytoplasm] + proton [cytoplasm]. cytosine transport in via proton symport, periplasmatic, no gene assigned.
- Cu2+ [extracellular] ⇌ Cu2+ [periplasm]. Cu2+ diffusion extracellular to periplasm, no gene assigned.
- ATP [cytoplasm] + Cu2+ [periplasm] + Water [cytoplasm] → ADP [cytoplasm] + Cu2+ [cytoplasm] + proton [cytoplasm] + hydrogenphosphate [cytoplasm]. Copper transport via ABC system, periplasmatic, no gene assigned.
- ATP [cytoplasm] + Cu2+ [cytoplasm] + Water [cytoplasm] → ADP [cytoplasm] + Cu2+ [periplasm] + proton [cytoplasm] + hydrogenphosphate [cytoplasm]. Copper export via ATPase, periplasmatic, no gene assigned.
- deoxycholic acid [extracellular] ⇌ deoxycholic acid [periplasm]. deoxycholic acid diffusion extracellular to periplasm, no gene assigned.
- glycochenodeoxycholate [extracellular] ⇌ glycochenodeoxycholate [periplasm]. glycochenodeoxycholate diffusion extracellular to periplasm, no gene assigned.
- 5,6-Dihydro-5-fluorouracil [extracellular] ⇌ 5,6-Dihydro-5-fluorouracil [periplasm]. 5,6-Dihydro-5-fluorouracil diffusion extracellular to periplasm, no gene assigned.
- 5,6-Dihydro-5-fluorouracil [periplasm] ⇌ 5,6-Dihydro-5-fluorouracil [cytoplasm]. 5,6-Dihydro 5-Fluoro Uracil Transport via Faciliated Diffusion, periplasmatic, no gene assigned.
- 1,4-Dihydroxy-2-naphthoyl-CoA [extracellular] ⇌ 1,4-Dihydroxy-2-naphthoyl-CoA [periplasm]. 1,4-Dihydroxy-2-naphthoyl-CoA diffusion extracellular to periplasm, no gene assigned.
- 1,4-Dihydroxy-2-naphthoyl-CoA [periplasm] ⇌ 1,4-Dihydroxy-2-naphthoyl-CoA [cytoplasm]. Transport of 1,4-Dihydroxy-2-naphthoyl-CoA, hypothetical reaction, periplasmatic, no gene assigned.
- 2-deoxy-D-ribose [extracellular] ⇌ 2-deoxy-D-ribose [periplasm]. 2-deoxy-D-ribose diffusion extracellular to periplasm, no gene assigned.
- ATP [cytoplasm] + 2-deoxy-D-ribose [periplasm] + Water [cytoplasm] → ADP [cytoplasm] + 2-deoxy-D-ribose [cytoplasm] + proton [cytoplasm] + hydrogenphosphate [cytoplasm]. Deoxyribose transport via ABC system, periplasmatic, no gene assigned.
- Ethanolamine [extracellular] ⇌ Ethanolamine [periplasm]. etha[c] diffusion extracellular to periplasm, no gene assigned.
- Ethanolamine [periplasm] + proton [periplasm] → Ethanolamine [cytoplasm] + proton [cytoplasm]. Ethanolamine transport in via proton symport, periplasmatic, no gene assigned.
- ethanesulfonate [extracellular] ⇌ ethanesulfonate [periplasm]. ethanesulfonate diffusion extracellular to periplasm, no gene assigned.
- ATP [cytoplasm] + ethanesulfonate [periplasm] + Water [cytoplasm] → ADP [cytoplasm] + ethanesulfonate [cytoplasm] + proton [cytoplasm] + hydrogenphosphate [cytoplasm]. ethanesulfonate transport via ABC system, periplasmatic, no gene assigned.
- Ethanol [extracellular] ⇌ Ethanol [periplasm]. ethanol diffusion extracellular to periplasm, no gene assigned.
- Ethanol [periplasm] + proton [periplasm] ⇌ Ethanol [cytoplasm] + proton [cytoplasm]. ethanol reversible transport via proton symport, periplasmatic, no gene assigned.
- formaldehyde [extracellular] ⇌ formaldehyde [periplasm]. formaldehyde diffusion extracellular to periplasm, no gene assigned.
- formaldehyde [periplasm] ⇌ formaldehyde [cytoplasm]. Free Diffusion, periplasmatic, no gene assigned.
- 5-Fluorocytosine [extracellular] ⇌ 5-Fluorocytosine [periplasm]. 5-Fluorocytosine diffusion extracellular to periplasm, no gene assigned.
- 5-Fluorocytosine [periplasm] ⇌ 5-Fluorocytosine [cytoplasm]. 5-fluorocytosine transport via Faciliated Diffusion, periplasmatic, no gene assigned.
- Fe2+ [extracellular] ⇌ Fe2+ [periplasm]. Fe2+ diffusion extracellular to periplasm, no gene assigned.
- ATP [cytoplasm] + Fe2+ [periplasm] + Water [cytoplasm] → ADP [cytoplasm] + Fe2+ [cytoplasm] + proton [cytoplasm] + hydrogenphosphate [cytoplasm]. iron (II) transport via ABC system, periplasmatic, no gene assigned.
- Fe3+ [extracellular] ⇌ Fe3+ [periplasm]. Fe3+ diffusion extracellular to periplasm, no gene assigned.
- ATP [cytoplasm] + Fe3+ [periplasm] + Water [cytoplasm] → ADP [cytoplasm] + Fe3+ [cytoplasm] + proton [cytoplasm] + hydrogenphosphate [cytoplasm]. iron (III) transport via ABC system, periplasmatic (EC 3.6.3.30), no gene assigned.
- D-Fructose [extracellular] ⇌ D-Fructose [periplasm]. D-Fructose diffusion extracellular to periplasm, no gene assigned.
- D-Fructose [periplasm] + Phosphoenolpyruvate [cytoplasm] → D-Fructose 1-phosphate [cytoplasm] + Pyruvate [cytoplasm]. D-fructose transport via PEP:Pyr PTS, periplasmatic, no gene assigned.
- Fumarate [extracellular] ⇌ Fumarate [periplasm]. Fumarate diffusion extracellular to periplasm, no gene assigned.
- Fumarate [periplasm] + 2 proton [periplasm] → Fumarate [cytoplasm] + 2 proton [cytoplasm]. Fumarate transport via proton symport (2 H), periplasmatic, no gene assigned.
- Fumarate [periplasm] + proton [periplasm] ⇌ Fumarate [cytoplasm] + proton [cytoplasm]. fumarate reversible transport via symport, periplasmatic, no gene assigned.
- galactitol [extracellular] ⇌ galactitol [periplasm]. galactitol diffusion extracellular to periplasm, no gene assigned.
- galactitol [periplasm] + Phosphoenolpyruvate [cytoplasm] → Galactitol 1-phosphate [cytoplasm] + Pyruvate [cytoplasm]. Galactitol transport via PEP:Pyr PTS, periplasmatic, no gene assigned.
- D-Glucosamine [extracellular] ⇌ D-Glucosamine [periplasm]. D-Glucosamine diffusion extracellular to periplasm, no gene assigned.
- D-Glucosamine [periplasm] + Phosphoenolpyruvate [cytoplasm] → D-Glucosamine 6-phosphate [cytoplasm] + Pyruvate [cytoplasm]. D-glucosamine transport via PEP:Pyr PTS, periplasmatic, no gene assigned.
- glycocholate [extracellular] ⇌ glycocholate [periplasm]. Glycocholate diffusion extracellular to periplasm, no gene assigned.
- D-gluconate [extracellular] ⇌ D-gluconate [periplasm]. D-gluconate diffusion extracellular to periplasm, no gene assigned.
- D-gluconate [periplasm] + proton [periplasm] ⇌ D-gluconate [cytoplasm] + proton [cytoplasm]. D-gluconate transport via proton symport, reversible, periplasmatic, no gene assigned.
- D-glucose [extracellular] ⇌ D-glucose [periplasm]. D-glucose diffusion extracellular to periplasm, no gene assigned.
- D-glucose [periplasm] + Phosphoenolpyruvate [cytoplasm] → D-Glucose 6-phosphate [cytoplasm] + Pyruvate [cytoplasm]. D-glucose transport via PEP:Pyr PTS, periplasmatic, no gene assigned.
- L-glutamate [extracellular] ⇌ L-glutamate [periplasm]. L-glutamate diffusion extracellular to periplasm, no gene assigned.
- ATP [cytoplasm] + L-glutamate [periplasm] + Water [cytoplasm] → ADP [cytoplasm] + L-glutamate [cytoplasm] + proton [cytoplasm] + hydrogenphosphate [cytoplasm]. L-glutamate transport via ABC system, periplasmatic (EC 3.6.3.21), no gene assigned.
- L-glutamate [periplasm] + proton [periplasm] ⇌ L-glutamate [cytoplasm] + proton [cytoplasm]. L-glutamate transport via proton symport, reversible, periplasmatic, no gene assigned.
- L-glutamate [periplasm] + Sodium [periplasm] → L-glutamate [cytoplasm] + Sodium [cytoplasm]. Major Facilitator (Mfs) Tcdb:2.A.18.6.3, periplasmatic, no gene assigned.
- Glycyl-L-asparagine [extracellular] ⇌ Glycyl-L-asparagine [periplasm]. Glycyl-L-asparagine diffusion extracellular to periplasm, no gene assigned.
- ATP [cytoplasm] + Glycyl-L-asparagine [periplasm] + Water [cytoplasm] → ADP [cytoplasm] + Glycyl-L-asparagine [cytoplasm] + proton [cytoplasm] + hydrogenphosphate [cytoplasm]. Glycyl-L-asparagine transport via ABC system, periplasmatic, no gene assigned.
- Glycyl-L-aspartate [extracellular] ⇌ Glycyl-L-aspartate [periplasm]. Glycyl-L-aspartate diffusion extracellular to periplasm, no gene assigned.
- ATP [cytoplasm] + Glycyl-L-aspartate [periplasm] + Water [cytoplasm] → ADP [cytoplasm] + Glycyl-L-aspartate [cytoplasm] + proton [cytoplasm] + hydrogenphosphate [cytoplasm]. Glycyl-L-aspartate transport via ABC system, periplasmatic, no gene assigned.
- glycine betaine [extracellular] ⇌ glycine betaine [periplasm]. glycine betaine diffusion extracellular to periplasm, no gene assigned.
- ATP [cytoplasm] + glycine betaine [periplasm] + Water [cytoplasm] → ADP [cytoplasm] + glycine betaine [cytoplasm] + proton [cytoplasm] + hydrogenphosphate [cytoplasm]. Glycine betaine transport via ABC system, periplasmatic, no gene assigned.
- Glycerol 3-phosphate [extracellular] ⇌ Glycerol 3-phosphate [periplasm]. Glycerol 3-phosphate diffusion extracellular to periplasm, no gene assigned.
- Glycerol 3-phosphate [periplasm] + proton [periplasm] → Glycerol 3-phosphate [cytoplasm] + proton [cytoplasm]. glycerol-3-phosphate transport in via proton symport irreversible, periplasmatic, no gene assigned.
- Gly-Cys [extracellular] ⇌ Gly-Cys [periplasm]. Gly-Cys diffusion extracellular to periplasm, no gene assigned.
- ATP [cytoplasm] + Gly-Cys [periplasm] + Water [cytoplasm] → ADP [cytoplasm] + Gly-Cys [cytoplasm] + proton [cytoplasm] + hydrogenphosphate [cytoplasm]. Gly-Cys ABC transporter, periplasmatic, no gene assigned.
- Glycerol [extracellular] ⇌ Glycerol [periplasm]. Glycerol diffusion extracellular to periplasm, no gene assigned.
- Glycerol [cytoplasm] ⇌ Glycerol [periplasm]. Glycerol Transport via Channel, periplasmatic, no gene assigned.
- Glycyl-L-glutamine [extracellular] ⇌ Glycyl-L-glutamine [periplasm]. Glycyl-L-glutamine diffusion extracellular to periplasm, no gene assigned.
- ATP [cytoplasm] + Glycyl-L-glutamine [periplasm] + Water [cytoplasm] → ADP [cytoplasm] + Glycyl-L-glutamine [cytoplasm] + proton [cytoplasm] + hydrogenphosphate [cytoplasm]. Glycyl-L-glutamine transport via ABC system, periplasmatic, no gene assigned.
- Glycyl-L-glutamate [extracellular] ⇌ Glycyl-L-glutamate [periplasm]. Glycyl-L-glutamate diffusion extracellular to periplasm, no gene assigned.
- ATP [cytoplasm] + Glycyl-L-glutamate [periplasm] + Water [cytoplasm] → ADP [cytoplasm] + Glycyl-L-glutamate [cytoplasm] + proton [cytoplasm] + hydrogenphosphate [cytoplasm]. Glycyl-L-glutamate transport via ABC system, periplasmatic, no gene assigned.
- Glycylleucine [extracellular] ⇌ Glycylleucine [periplasm]. Glycylleucine diffusion extracellular to periplasm, no gene assigned.
- Glycylleucine [periplasm] + proton [periplasm] → Glycylleucine [cytoplasm] + proton [cytoplasm]. Transport of Glycylleucine by the Apical Pept1 Amino Acid Transporters, periplasmatic, no gene assigned.
- Glycyl-L-methionine [extracellular] ⇌ Glycyl-L-methionine [periplasm]. Glycyl-L-methionine diffusion extracellular to periplasm, no gene assigned.